One subsystem of 1574624.5 (emmamglass/ProbioticsAndWomensHealth), a genome-scale metabolic model of Cutibacterium namnetense: 16 reactions and 19 genes.
The model file names no subsystems; reactions are grouped by the subsystem or pathway that their identifiers have in BiGG, VMH, KEGG or MetaCyc, so a group may be only a fragment of its pathway.
Identifiers like paw:PAZ_c22470 are KEGG genes, often of other species, which seem to stand in for this genome's matching genes.

reaction | equation | compartment | EC | gene rule | PMID
4,5-Dihydro-4-oxo-5-imidazolepropanoate hydro-lyase | 4-Imidazolone-5-propanoate <-> Urocanate + H2O | cytosol | 4.2.1.49 | paw:PAZ_c22470 | -
Imidazole acetaldehyde:NAD+ oxidoreductase | Imidazole acetaldehyde + H2O + NAD <-> 4-Imidazoleacetate + NADH + 2 H+ | cytosol | 1.2.1.3 | sld:T261_0279 | -
N-Methylhistamine:Oxygen Oxidoreductase (Deaminating) (Copper-Containing) | 3-Methylhistamine + H2O + O2 -> Methylimidazoleacetaldehyde + NH3 + H2O2 | cytosol | 1.4.3.4 | prl:BCB70_05330 | -
Phosphoribosyladenosine Triphosphate:Pyrophosphate Phosphoribosyltransferase | ATP + PRPP -> Phosphoribosyl-ATP + PPi + H+ | cytosol | 2.4.2.17 | prl:BCB70_11410 | -
Phosphoribosyl-Atp Pyrophosphatase | H2O + Phosphoribosyl-ATP -> PPi + 2 H+ + Phosphoribosyl-AMP | cytosol | 3.6.1.31 | pak:HMPREF0675_4471 | -
1-(5-phospho-D-ribosyl)-AMP 1,6-hydrolase | Phosphoribosyl-AMP + H2O <-> phosphoribosylformiminoaicar-phosphate | cytosol | 3.5.4.19 | pac:PPA1126 | -
1-(5-Phosphoribosyl)-5-[(5-Phosphoribosylamino)Methylideneamino]Imidazole-4-Carboxamide Ketol-Isomerase | phosphoribosylformiminoaicar-phosphate <-> phosphoribulosylformimino-AICAR-phosphate | cytosol | 5.3.1.16 | dau:Daud_1623 | -
GLUTAMIDOTRANS-RXN | phosphoribulosylformimino-AICAR-phosphate + L-Glutamine -> L-Glutamate + H+ + D-erythro-imidazol-glycerol-phosphate + AICAR | cytosol | 2.4.2.-, 4.1.3.-, 4.3.2.10 | pad:TIIST44_08860 or pra:PALO_04195 | -
5-Amino-2-oxopentanoate:2-oxoglutarate aminotransferase | imidazole acetol-phosphate + L-Glutamate <-> L-histidinol-phosphate + 2-Oxoglutarate | cytosol | 2.6.1.9 | pac:PPA1153 or pav:TIA2EST22_00160 | -
HISTIDPHOS-RXN | H2O + L-histidinol-phosphate -> Phosphate + L-Histidinol | cytosol | 3.1.3.15 | pra:PALO_04590 | -
Histidinol dehydrogenase | L-Histidinol + NAD <-> NADH + H+ + L-Histidinal | cytosol | 1.1.1.23 | pac:PPA1152 | -
Histidinal dehydrogenase | L-Histidinal + H2O + NAD <-> NADH + 2 H+ + L-Histidine | cytosol | 1.1.1.23 | pac:PPA1152 | -
L-Histidine Ammonia-Lyase (Urocanate-Forming) | L-Histidine -> Urocanate + NH3 | cytosol | 4.3.1.3 | pad:TIIST44_03595 | -
D-erythro-1-(Imidazol-4-yl)glycerol 3-phosphate hydro-lyase | D-erythro-imidazol-glycerol-phosphate -> H2O + imidazole acetol-phosphate | cytosol | 4.2.1.19 | prl:BCB70_02360 | -
4-imidazolone-5-propanoate amidohydrolase | H2O + 4-Imidazolone-5-propanoate -> N-Formimino-L-glutamate | cytosol | 3.5.2.7 | pav:TIA2EST22_10585 or amv:ACMV_17910 | -
N-Formimino-L-glutamate iminohydrolase | N-Formimino-L-glutamate + H2O <-> N-Formyl-L-glutamate + NH3 | cytosol | 3.5.3.13 | mno:Mnod_1040 or scu:SCE1572_07080 | -

Genes: mno:Mnod_1040, scu:SCE1572_07080, paw:PAZ_c22470, pac:PPA1153, pav:TIA2EST22_00160, pad:TIIST44_03595, sld:T261_0279, prl:BCB70_05330, prl:BCB70_02360, pac:PPA1152, prl:BCB70_11410, pac:PPA1126, pad:TIIST44_08860, pra:PALO_04195, pav:TIA2EST22_10585, amv:ACMV_17910, dau:Daud_1623, pra:PALO_04590, pak:HMPREF0675_4471

Subsystem: Histidine metabolism